AGORA2 Actinomyces naeslundii str Howell 279: Purine synthesis
Organism: Actinomyces naeslundii str Howell 279
12 reactions and 13 genes.

- N6-(1,2-Dicarboxyethyl)-AMP <=> AMP + Fumarate in the cytosol. adenylsuccinate lyase (EC 4.3.2.2), encoded by g.24325.CDS.1965 or g.24325.CDS.1965.
- (S)-2-[5-Amino-1-(5-phospho-D-ribosyl)imidazole-4-carboxamido]succinate <=> 5-Amino-1-(5-Phospho-D-ribosyl)imidazole-4-carboxamide + Fumarate in the cytosol. adenylosuccinate lyase (EC 4.3.2.2), encoded by g.24325.CDS.1965 or g.24325.CDS.1965.
- 10-Formyltetrahydrofolate + 5-Amino-1-(5-Phospho-D-ribosyl)imidazole-4-carboxamide <=> 5-Formamido-1-(5-phospho-D-ribosyl)imidazole-4-carboxamide + 5,6,7,8-Tetrahydrofolate in the cytosol. Phosphoribosylaminoimidazolecarboxamide Formyltransferase (EC 2.1.2.3), encoded by 1115803.3.1384_12.peg.
- H2O + IMP <=> 5-Formamido-1-(5-phospho-D-ribosyl)imidazole-4-carboxamide in the cytosol. IMP Cyclohydrolase (EC 2.1.2.3, 3.5.4.10), encoded by 1115803.3.1384_12.peg.
- L-glutamine + H2O + 5-Phospho-alpha-D-ribose 1-diphosphate => L-glutamate + Diphosphate + 5-Phospho-beta-D-ribosylamine in the cytosol. Glutamine Phosphoribosyldiphosphate Amidotransferase (EC 2.4.2.14), encoded by 1115803.3.925.peg.
- ATP + Glycine + 5-Phospho-beta-D-ribosylamine => ADP + N1-(5-Phospho-D-ribosyl)glycinamide + H+ + phosphate in the cytosol. phosphoribosylglycinamide synthetase (EC 6.3.4.13), encoded by 1115803.3.2088.peg.
- 10-Formyltetrahydrofolate + N1-(5-Phospho-D-ribosyl)glycinamide => N2-Formyl-N1-(5-phospho-D-ribosyl)glycinamide + H+ + 5,6,7,8-Tetrahydrofolate in the cytosol. phosphoribosylglycinamide formyltransferase, irreversible (EC 2.1.2.2), encoded by 1115803.3.674_4.peg.
- ATP + N2-Formyl-N1-(5-phospho-D-ribosyl)glycinamide + L-glutamine + H2O => ADP + 2-(Formamido)-N1-(5-phospho-D-ribosyl)acetamidine + L-glutamate + H+ + phosphate in the cytosol. Phosphoribosylformylglycinamidine Synthase (EC 6.3.5.3), encoded by 1115803.3.2076_5.peg or 1115803.3.2077_5.peg or 1115803.3.2083_6.peg or 1115803.3.2084_7.peg.
- ATP + 2-(Formamido)-N1-(5-phospho-D-ribosyl)acetamidine => ADP + 5-amino-1-(5-phospho-D-ribosyl)imidazole + 2 H+ + phosphate in the cytosol. phosphoribosylaminoimidazole synthase (EC 6.3.3.1), encoded by 1115803.3.924_8.peg.
- 5-amino-1-(5-phospho-D-ribosyl)imidazole + ATP + Bicarbonate => 5-amino-1-(5-phospho-D-ribosyl)imidazole-4-carboxylate + ADP + H+ + phosphate in the cytosol. Phosphoribosylaminoimidazole carboxylase (EC 4.1.1.21), encoded by 1115803.3.1364_9.peg.
- 5-amino-1-(5-phospho-D-ribosyl)imidazole-4-carboxylate + L-aspartate + ATP => (S)-2-[5-Amino-1-(5-phospho-D-ribosyl)imidazole-4-carboxamido]succinate + ADP + H+ + phosphate in the cytosol. phosphoribosylaminoimidazolesuccinocarboxamide synthase (EC 6.3.2.6), encoded by 1115803.3.2087_10.peg.
- ATP + Formate + N1-(5-Phospho-D-ribosyl)glycinamide => ADP + N2-Formyl-N1-(5-phospho-D-ribosyl)glycinamide + H+ + phosphate in the cytosol. GAR transformylase-T (EC 2.1.2.-), encoded by g.24325.CDS.497.